ModelinRefCondition_hpyr (SystemsBioinformatics/cbmpy): Cofactor and Prosthetic Group Biosynthesis
Organism: an organism or community that the file does not name
67 reactions.
The model file names no subsystems; reactions are grouped by the subsystem or pathway that their identifiers have in BiGG, VMH, KEGG or MetaCyc, so a group may be only a fragment of its pathway.

1. thiamine kinase (TMK), EC 2.7.1.89
   ATP + Thiamin -> ADP + H+ + Thiamin monophosphate  (cytosol)

2. 4-amino-4-deoxychorismate synthase (ADCS), EC 2.6.1.85
   L-Glutamine + chorismate -> L-Glutamate + 4-amino-4-deoxychorismate  (cytosol)

3. 4-aminobenzoate synthase (ADCL), EC 4.1.3.38
   4-amino-4-deoxychorismate -> H+ + Pyruvate + 4-Aminobenzoate  (cytosol)

4. 1-deoxy-D-xylulose 5-phosphate synthase (DXPS), EC 2.2.1.7
   H+ + Pyruvate + Glyceraldehyde 3-phosphate -> CO2 + 1-deoxy-D-xylulose 5-phosphate  (cytosol)

5. thiazole phosphate synthesis (THZPSN)
   ATP + L-Cysteine + 1-deoxy-D-xylulose 5-phosphate + L-Tyrosine -> H+ + CO2 + H2O + Diphosphate + AMP + L-Alanine + 4-Hydroxy-benzyl alcohol + 4-Methyl-5-(2-phosphoethyl)-thiazole  (cytosol)

6. thiamine-phosphate diphosphorylase (TMPPP), EC 2.5.1.3
   H+ + 4-Methyl-5-(2-phosphoethyl)-thiazole + 2-Methyl-4-amino-5-hydroxymethylpyrimidine diphosphate -> Diphosphate + Thiamin monophosphate  (cytosol)

7. 8-amino-7-oxononanoate synthase (AOXSr), EC 2.3.1.47
   H+ + L-Alanine + Pimeloyl-CoA <-> CO2 + CoA + 8-Amino-7-oxononanoate  (cytosol)

8. Pyridoxine 5'-phosphate synthase (PDX5PS)
   NAD+ + 1-deoxy-D-xylulose 5-phosphate + O-Phospho-4-hydroxy-L-threonine -> H+ + NADH + CO2 + 2 H2O + Phosphate + Pyridoxine 5'-phosphate  (cytosol)

9. 1-deoxy-D-xylulose reductoisomerase (DXPRIi), EC 1.1.1.267
   H+ + NADPH + 1-deoxy-D-xylulose 5-phosphate -> NADP+ + 2-C-methyl-D-erythritol 4-phosphate  (cytosol)

10. 2-C-methyl-D-erythritol 4-phosphate cytidylyltransferase (MEPCT), EC 2.7.7.60
   H+ + CTP + 2-C-methyl-D-erythritol 4-phosphate -> Diphosphate + 4-(cytidine 5'-diphospho)-2-C-methyl-D-erythritol  (cytosol)

11. 4-(cytidine 5'-diphospho)-2-C-methyl-D-erythritol kinase (CDPMEK), EC 2.7.1.148
   ATP + 4-(cytidine 5'-diphospho)-2-C-methyl-D-erythritol -> ADP + H+ + 2-phospho-4-(cytidine 5'-diphospho)-2-C-methyl-D-erythritol  (cytosol)

12. 2-C-methyl-D-erythritol 2,4-cyclodiphosphate synthase (MECDPS), EC 4.6.1.12
   2-phospho-4-(cytidine 5'-diphospho)-2-C-methyl-D-erythritol -> CMP + 2-C-methyl-D-erythritol 2,4-cyclodiphosphate  (cytosol)

13. Glutamyl-tRNA synthetase (GLUTRS), EC 6.1.1, 6.1.1.17, 6.1.1.24
   ATP + L-Glutamate + tRNA (Glu) -> Diphosphate + AMP + L-Glutamyl-tRNA(Glu)  (cytosol)

14. glutamyl-tRNA reductase (GLUTRR), EC 1.2.1.70
   H+ + NADPH + L-Glutamyl-tRNA(Glu) -> NADP+ + L-Glutamate 1-semialdehyde + tRNA (Glu)  (cytosol)

15. gamma-glutamylcysteine synthetase (GLUCYS), EC 6.3.2.2
   ATP + L-Glutamate + L-Cysteine -> ADP + H+ + Phosphate + gamma-L-Glutamyl-L-cysteine  (cytosol)

16. glutathione synthetase (GTHS), EC 6.3.2.3
   ATP + Glycine + gamma-L-Glutamyl-L-cysteine -> ADP + H+ + Phosphate + Reduced glutathione  (cytosol)

17. dihydrofolate synthase (DHFS), EC 6.3.2.12, 6.3.2.17
   ATP + L-Glutamate + Dihydropteroate -> ADP + H+ + Phosphate + 7,8-Dihydrofolate  (cytosol)

18. dihydrofolate reductase (DHFR), EC 1.5.1.3
   H+ + NADPH + 7,8-Dihydrofolate <-> NADP+ + 5,6,7,8-Tetrahydrofolate  (cytosol)

19. aspartate 1-decarboxylase (ASP1DC), EC 4.1.1.11, 4.1.1.15
   H+ + L-Aspartate -> CO2 + beta-Alanine  (cytosol)

20. pantothenate synthase (PANTS), EC 6.3.2.1
   ATP + beta-Alanine + (R)-Pantoate -> H+ + Diphosphate + AMP + (R)-Pantothenate  (cytosol)

21. pantothenate kinase (PNTK), EC 2.7.1.33
   ATP + (R)-Pantothenate -> ADP + H+ + D-4'-Phosphopantothenate  (cytosol)

22. dephospho-CoA kinase (DPCOAK), EC 2.7.1.24
   ATP + Dephospho-CoA -> ADP + H+ + CoA  (cytosol)

23. isochorismate synthase (ICHORS), EC 5.4.4.2
   chorismate <-> Isochorismate  (cytosol)

24. 2-succinyl-6-hydroxy-2,4-cyclohexadiene 1-carboxylate synthase (SHCHCS2)
   Isochorismate + Succinate semialdehyde-thiamin diphosphate anion -> Pyruvate + Thiamine diphosphate + 2-Succinyl-6-hydroxy-2,4-cyclohexadiene-1-carboxylate  (cytosol)

25. O-succinylbenzoate-CoA synthase (SUCBZS), EC 4.2.1.113
   2-Succinyl-6-hydroxy-2,4-cyclohexadiene-1-carboxylate -> H2O + o-Succinylbenzoate  (cytosol)

26. o-succinylbenzoate-CoA ligase (SUCBZL), EC 6.2.1.26
   ATP + CoA + o-Succinylbenzoate -> Diphosphate + AMP + O-Succinylbenzoyl-CoA  (cytosol)

27. naphthoate synthase (NPHS), EC 4.1.3.36
   O-Succinylbenzoyl-CoA -> CoA + 1,4-Dihydroxy-2-naphthoate  (cytosol)

28. 2-oxoglutarate decarboxylase (OXGDC2), EC 4.1.1.71
   H+ + 2-Oxoglutarate + Thiamine diphosphate -> CO2 + Succinate semialdehyde-thiamin diphosphate anion  (cytosol)

29. nicotinamide-nucleotide adenylyltransferase (NMNAT), EC 2.7.7.1, 2.7.7.18
   ATP + H+ + NMN -> NAD+ + Diphosphate  (cytosol)

30. Biotin synthase (BTS4), EC 2.8.1.6
   S-Adenosyl-L-methionine + Dethiobiotin + Sulfur -> H+ + Biotin + 5'-Deoxyadenosine + L-Methionine  (cytosol)

31. isopentenyl-diphosphate D-isomerase (IPDDI), EC 5.3.3.2
   Isopentenyl diphosphate <-> Dimethylallyl diphosphate  (cytosol)

32. dimethylallyltranstransferase (DMATT), EC 2.5.1.1
   Dimethylallyl diphosphate + Isopentenyl diphosphate -> Diphosphate + Geranyl diphosphate  (cytosol)

33. geranyltranstransferase (GRTT), EC 2.5.1.10
   Isopentenyl diphosphate + Geranyl diphosphate -> Diphosphate + Farnesyl diphosphate  (cytosol)

34. Heme O synthase (HEMEOS), EC 2.5.1.-
   H2O + Protoheme + Farnesyl diphosphate -> Diphosphate + Heme O  (cytosol)

35. Heme A synthase (HEMEAS), EC 1.3
   H2O + Heme O -> 4 H+ + Heme A  (cytosol)

36. Adenosyl cobinamide phosphate guanyltransferase (ACBIPGT), EC 2.7.7.62
   H+ + Adenosyl cobinamide phosphate + GTP -> Adenosine-GDP-cobinamide + Diphosphate  (cytosol)

37. Adenosylcobalamin 5'-phosphate synthase (ADOCBLS), EC 2.7.8.26
   Adenosine-GDP-cobinamide + N1-(alpha-D-ribosyl)-5,6-dimethylbenzimidazole -> H+ + Adenosylcobalamin + GMP  (cytosol)

38. NAD nucleosidase (NADN), EC 3.2.2.5, 3.2.2.6, 3.5.1.-
   NAD+ + H2O -> H+ + ADPribose + Nicotinamide  (cytosol)

39. L-aspartate oxidase (ASPO6), EC 1.4.3.16
   O2 + L-Aspartate -> H+ + Hydrogen peroxide + Iminoaspartate  (cytosol)

40. quinolinate synthase (QULNS), EC 2.5.1.72
   Iminoaspartate + Dihydroxyacetone phosphate -> 2 H2O + Phosphate + Quinolinate  (cytosol)

41. nicotinate-nucleotide diphosphorylase (carboxylating) (NNDPR), EC 2.4.2.19
   2 H+ + 5-Phospho-alpha-D-ribose 1-diphosphate + Quinolinate -> CO2 + Diphosphate + Nicotinate D-ribonucleotide  (cytosol)

42. 5-amino-6-(5-phosphoribosylamino)uracil reductase (APRAUR), EC 1.1.1.193
   H+ + NADPH + 5-Amino-6-(5'-phosphoribosylamino)uracil -> NADP+ + 5-Amino-6-(5'-phosphoribitylamino)uracil  (cytosol)

43. pyrimidine phosphatase (PMDPHT), EC 3.1.3.-, 3.1.3.104
   H2O + 5-Amino-6-(5'-phosphoribitylamino)uracil -> Phosphate + 4-(1-D-Ribitylamino)-5-aminouracil  (cytosol)

44. riboflavin synthase (RBFSa), EC 2.5.1.78, 2.5.1.9
   3,4-dihydroxy-2-butanone 4-phosphate + 4-(1-D-Ribitylamino)-5-aminouracil -> 2 H2O + Phosphate + 6,7-Dimethyl-8-(1-D-ribityl)lumazine  (cytosol)

45. riboflavin synthase(b) (RBFSb), EC 2.5.1.9
   2 6,7-Dimethyl-8-(1-D-ribityl)lumazine -> Riboflavin + 4-(1-D-Ribitylamino)-5-aminouracil  (cytosol)

46. riboflavin kinase (RBFK), EC 2.7.1.26
   ATP + Riboflavin -> ADP + H+ + FMN  (cytosol)

47. FMN adenylyltransferase (FMNAT), EC 2.7.7.2
   ATP + H+ + FMN -> Diphosphate + FAD  (cytosol)

48. 3,4-Dihydroxy-2-butanone-4-phosphate synthase (DB4PS), EC 4.1.99.12
   D-Ribulose 5-phosphate -> H+ + 3,4-dihydroxy-2-butanone 4-phosphate + Formate  (cytosol)

49. phosphopantothenoylcysteine decarboxylase (PPCDC), EC 4.1.1.36
   H+ + N-((R)-4-Phosphopantothenoyl)-L-cysteine -> CO2 + Pantetheine 4'-phosphate  (cytosol)

50. 3-methyl-2-oxobutanoate hydroxymethyltransferase (MOHMT), EC 2.1.2.11
   H2O + 3-Methyl-2-oxobutanoate + 5,10-Methylenetetrahydrofolate -> 5,6,7,8-Tetrahydrofolate + 2-Dehydropantoate  (cytosol)

51. 2-dehydropantoate 2-reductase (DPR), EC 1.1.1.169
   H+ + NADPH + 2-Dehydropantoate -> NADP+ + (R)-Pantoate  (cytosol)

52. porphobilinogen synthase (PPBNGS), EC 4.2.1.24
   2 5-Amino-4-oxopentanoate -> H+ + 2 H2O + Porphobilinogen  (cytosol)

53. hydroxymethylbilane synthase (HMBS), EC 2.5.1.61, 4.3.1.8
   H2O + 4 Porphobilinogen -> 4 Ammonium + Hydroxymethylbilane  (cytosol)

54. uroporphyrinogen-III synthase (UPP3S), EC 4.2.1.75
   Hydroxymethylbilane -> H2O + Uroporphyrinogen III  (cytosol)

55. uroporphyrinogen methyltransferase (UPP3MT), EC 2.1.1.107
   2 S-Adenosyl-L-methionine + Uroporphyrinogen III -> H+ + 2 S-Adenosyl-L-homocysteine + dihydrosirohydrochlorin  (cytosol)

56. uroporphyrinogen decarboxylase (uroporphyrinogen III) (UPPDC1), EC 4.1.1.37
   4 H+ + Uroporphyrinogen III -> 4 CO2 + Coproporphyrinogen III  (cytosol)

57. coproporphyrinogen oxidase (O2 required) (CPPPGO), EC 1.3.3.3
   2 H+ + O2 + Coproporphyrinogen III -> 2 CO2 + 2 H2O + Protoporphyrinogen IX  (cytosol)

58. protoporphyrinogen oxidase (aerobic) (PPPGO), EC 1.3.3.4
   1.5 O2 + Protoporphyrinogen IX -> 3 H2O + Protoporphyrin  (cytosol)

59. Ferrochelatase (FCLT), EC 4.99.1.1
   Fe2+ + Protoporphyrin -> 2 H+ + Protoheme  (cytosol)

60. Oxygen Independent coproporphyrinogen-III oxidase (CPPPGO2), EC 1.3.98.3, 1.3.99.22
   2 S-Adenosyl-L-methionine + Coproporphyrinogen III -> 2 CO2 + 2 5'-Deoxyadenosine + 2 L-Methionine + Protoporphyrinogen IX  (cytosol)

61. pyridoxamine 5'-phosphate oxidase (PYAM5PO), EC 1.4.3.5
   O2 + H2O + Pyridoxamine 5'-phosphate -> Ammonium + Hydrogen peroxide + Pyridoxal 5'-phosphate  (cytosol)

62. Octaprenyl-hydroxybenzoate decarboxylase (OPHBDC), EC 4.1.1.98
   H+ + 3-Octaprenyl-4-hydroxybenzoate -> CO2 + 2-Octaprenylphenol  (cytosol)

63. NAD kinase (NADK), EC 2.7.1.23
   ATP + NAD+ -> ADP + H+ + NADP+  (cytosol)

64. adenosylcobyric acid synthase (glutamine-hydrolysing) (ADCYRS), EC 6.3.5.10
   4 ATP + 4 H2O + Adenosyl cobyrinate diamide + 4 L-Glutamine -> 4 ADP + 4 H+ + 4 Phosphate + 4 L-Glutamate + Adenosyl cobyrinate hexaamide, Adenosylcobyric acid  (cytosol)

65. GTP cyclohydrolase I (GTPCI), EC 3.5.4.16
   H2O + GTP -> H+ + Formate + 2-Amino-4-hydroxy-6-(erythro-1,2,3-trihydroxypropyl)dihydropteridine triphosphate  (cytosol)

66. Dihydroneopterin triphosphate pyrophosphatase (DNTPPA), EC 3.6.1.67
   H2O + 2-Amino-4-hydroxy-6-(erythro-1,2,3-trihydroxypropyl)dihydropteridine triphosphate -> H+ + Diphosphate + Dihydroneopterin monophosphate  (cytosol)

67. Dihydroneopterin monophosphate dephosphorylase (DNMPPA), EC 3.6.1, 3.6.1.-
   H2O + Dihydroneopterin monophosphate -> Phosphate + Dihydroneopterin  (cytosol)